One subsystem of Lactobacillus apis strain LMG 26964 (Tjmoutinho/Lactobacillus), a genome-scale metabolic model of Lactobacillus apis: 12 reactions and 10 genes.
The model file names no subsystems; reactions are grouped by the subsystem or pathway that their identifiers have in BiGG, VMH, KEGG or MetaCyc, so a group may be only a fragment of its pathway.

- CDPparatose ⇌ CDPtyvelose in the cytosol. CDP-3,6-dideoxy-D-glucose 2-epimerase (EC 5.1.3.10), encoded by 303541_._6_._peg_._106.
- H2O + N-Acetyl-D-glucosamine 6-phosphate ⇌ Acetate + D-Glucosamine phosphate in the cytosol. N-Acetyl-D-glucosamine-6-phosphate amidohydrolase (EC 3.5.1.25), encoded by 303541_._6_._peg_._1293.
- H2O + D-Glucosamine phosphate → NH3 + D-fructose-6-phosphate in the cytosol. D-glucosamine-6-phosphate aminohydrolase (ketol isomerizing) (EC 3.5.99.6), encoded by 303541_._6_._peg_._1015.
- D-Glucosamine1-phosphate ⇌ D-Glucosamine phosphate in the cytosol. D-Glucosamine 1-phosphate 1,6-phosphomutase (EC 5.4.2.10), encoded by 303541_._6_._peg_._208.
- NADP + UDP-MurNAc ⇌ NADPH + H+ + UDP-N-acetylglucosamine enolpyruvate in the cytosol. UDP-N-acetylmuramate:NADP+ oxidoreductase (EC 1.1.1.158, 1.3.1.98), encoded by 303541_._6_._peg_._205.
- UDP-N-acetylglucosamine + Phosphoenolpyruvate ⇌ Phosphate + UDP-N-acetylglucosamine enolpyruvate in the cytosol. Phosphoenolpyruvate:UDP-N-acetyl-D-glucosamine 1-carboxyvinyl-transferase (EC 2.5.1.7), encoded by 303541_._6_._peg_._1376.
- Acetyl-CoA + D-Glucosamine1-phosphate → CoA + H+ + N-Acetyl-D-glucosamine1-phosphate in the cytosol. Acetyl-CoA:D-glucosamine-1-phosphate N-acetyltransferase (EC 2.3.1.157), encoded by 303541_._6_._peg_._1394 and 303541_._6_._peg_._1394.
- UTP + N-Acetyl-D-glucosamine1-phosphate ⇌ PPi + UDP-N-acetylglucosamine in the cytosol. UTP:N-acetyl-alpha-D-glucosamine-1-phosphate uridylyltransferase (EC 2.7.7.23), encoded by 303541_._6_._peg_._1394 and 303541_._6_._peg_._1394.
- H2O + UDP-N-acetylglucosamine → UDP + N-Acetyl-D-mannosamine in the cytosol. UDP-N-acetyl-D-glucosamine 2-epimerase (EC 3.2.1.183, 5.1.3.14), encoded by 303541_._6_._peg_._106.
- UDP-N-acetylglucosamine ⇌ UDP-N-acetyl-D-galactosamine in the cytosol. UDP-N-acetyl-D-glucosamine 4-epimerase (EC 5.1.3.2, 5.1.3.7), encoded by 303541_._6_._peg_._1094 or 303541_._6_._peg_._480.
- UDP-N-acetylglucosamine ⇌ UDP-N-acetyl-D-mannosamine in the cytosol. UDP-N-acetyl-D-glucosamine 2-epimerase (EC 5.1.3.14), encoded by 303541_._6_._peg_._106.
- ATP + D-Galacturonate ⇌ ADP + H+ + D-Galacturonate 1-phosphate in the cytosol. ATP:D-galacturonate 1-phosphotransferase (EC 2.7.1.44), encoded by 303541_._6_._peg_._15.

Genes: 303541_._6_._peg_._106, 303541_._6_._peg_._1094, 303541_._6_._peg_._480, 303541_._6_._peg_._1293, 303541_._6_._peg_._1015, 303541_._6_._peg_._205, 303541_._6_._peg_._1376, 303541_._6_._peg_._1394, 303541_._6_._peg_._15, 303541_._6_._peg_._208

Subsystem: Amino sugar and nucleotide sugar metabolism